Path2Models BMID000000140439: Valine, leucine and isoleucine degradation
Organism: Weeksella virosa (strain ATCC 43766 / DSM 16922 / JCM 21250 / NBRC 16016 / NCTC 11634 / CL345/78)
18 reactions and 27 genes.
The model assigns no subsystems; reactions are grouped by the KEGG pathway of their KEGG reaction, so a group may be only a fragment of its pathway. Arrows are two-way because the pipeline did not curate directions.

1. succinyl-CoA:acetoacetate CoA-transferase, EC 2.8.3.5
   acetoacetate + succinyl-CoA(5-) <=> acetoacetyl-CoA(4-) + succinate(2-)  (intracellular)
   Genes: Weevi_0171 or Weevi_0172

2. Acetyl-CoA:acetyl-CoA C-acetyltransferase, EC 2.3.1.16, 2.3.1.9
   CoA + acetoacetyl-CoA(4-) <=> 2 acetyl-CoA(4-)  (intracellular)
   Genes: Weevi_1938

3. (S)-3-hydroxy-3-methylglutaryl-CoA acetoacetate-lyase (acetyl-CoA-forming), EC 4.1.3.4
   acetoacetate + acetyl-CoA(4-) <=> (3S)-3-hydroxy-3-methylglutaryl-CoA(5-)  (intracellular)
   Genes: Weevi_0382 or MetaCyc_GHXX_387_MONOMER

4. (S)-3-Hydroxy-3-methylglutaryl-CoA hydro-lyase (trans-3-methylglutaconyl-CoA-forming), EC 4.2.1.18
   H2O + 3-methylglutaconyl-CoA <=> (3S)-3-hydroxy-3-methylglutaryl-CoA(5-)  (intracellular)
   Genes: Weevi_0927 or MetaCyc_GHXX_957_MONOMER

5. acetyl-CoA:propanoyl-CoA 2-C-acetyltransferase, EC 2.3.1.16, 2.3.1.9
   CoA + 2-methylacetoacetyl-CoA(4-) <=> acetyl-CoA(4-) + propionyl-CoA(4-)  (intracellular)
   Genes: Weevi_0399

6. (R)-Methylmalonyl-CoA CoA-carbonylmutase, EC 5.4.99.2
   succinyl-CoA(5-) <=> (R)-methylmalonyl-CoA(5-)  (intracellular)
   Genes: Weevi_1269 or Weevi_1811 or Weevi_2029

7. Methylmalonyl-CoA epimerase, EC 5.1.99.1
   (R)-methylmalonyl-CoA(5-) <=> (S)-methylmalonyl-CoA(5-)  (intracellular)
   Genes: Weevi_0037

8. L-Isoleucine:oxygen oxidoreductase (deaminating), EC 1.4.3.2
   H2O + L-isoleucine zwitterion + dioxygen <=> NH4(+) + hydrogen peroxide + (S)-3-methyl-2-oxovalerate  (intracellular)
   Genes: Weevi_0070 or Weevi_1505 or Weevi_1645

9. L-Isoleucine:2-oxoglutarate aminotransferase, EC 2.6.1.42, 2.6.1.67
   2-oxoglutarate + L-isoleucine zwitterion <=> (S)-3-methyl-2-oxovalerate + L-glutamate  (intracellular)
   Genes: Weevi_0070 or Weevi_1505 or Weevi_1645 or MetaCyc_GHXX_71_MONOMER or MetaCyc_GHXX_1564_MONOMER

10. R07603, EC 1.2.4.4
   2 H(+) + (S)-3-methyl-2-oxovalerate + Thiamine diphosphate <=> CO(2) + 2-Methyl-1-hydroxybutyl-TPP  (intracellular)
   Genes: Weevi_1637 or Weevi_1659

11. R07604, EC 1.2.4.4
   H(+) + [Dihydrolipoyllysine-residue (2-methylpropanoyl)transferase] S-(2-methylbutanoyl)dihydrolipoyllysine + Thiamine diphosphate <=> 2-Methyl-1-hydroxybutyl-TPP + Enzyme N6-(lipoyl)lysine  (intracellular)
   Genes: Weevi_1637 or Weevi_1659

12. enzyme N6-(dihydrolipoyl)lysine:NAD+ oxidoreductase, EC 1.8.1.4
   H(+) + NADH(2-) + Enzyme N6-(lipoyl)lysine <=> dihydrolipoylprotein + NAD(+)  (intracellular)
   Genes: Weevi_1637 or Weevi_1659 or Weevi_0480 or Weevi_0481 or Weevi_0717 or Weevi_0968 or Weevi_1492 or Weevi_1493

13. (S)-2-methylbutanoyl-CoA:enzyme N6-(dihydrolipoyl)lysine S-(2-methylbutanoyl)transferase, EC 2.3.1.168
   dihydrolipoylprotein + 2-methylbutanoyl-CoA <=> CoA + [Dihydrolipoyllysine-residue (2-methylpropanoyl)transferase] S-(2-methylbutanoyl)dihydrolipoyllysine  (intracellular)
   Genes: Weevi_1637 or Weevi_1659

14. (S)-Methylmalonate semialdehyde:NAD+ oxidoreductase, EC 1.2.1.3
   H2O + NAD(+) + (S)-methylmalonate semialdehyde <=> 2 H(+) + NADH(2-) + methylmalonate(2-)  (intracellular)
   Genes: Weevi_0196 or Weevi_R0033

15. L-leucine:NAD+ oxidoreductase (deaminating), EC 1.4.1.9
   H(+) + NADH(2-) + NH4(+) + 4-methyl-2-oxopentanoate <=> L-leucine zwitterion + H2O + NAD(+)  (intracellular)
   Genes: Weevi_0070 or Weevi_1505 or Weevi_1645

16. L-Leucine:2-oxoglutarate aminotransferase, EC 2.6.1.42, 2.6.1.6, 2.6.1.67
   4-methyl-2-oxopentanoate + L-glutamate <=> L-leucine zwitterion + 2-oxoglutarate  (intracellular)
   Genes: Weevi_0070 or Weevi_1505 or Weevi_1645 or MetaCyc_GHXX_71_MONOMER or MetaCyc_GHXX_1564_MONOMER

17. L-Valine:2-oxoglutarate aminotransferase, EC 2.6.1.42, 2.6.1.6
   3-methyl-2-oxobutanoate + L-glutamate <=> L-valine zwitterion + 2-oxoglutarate  (intracellular)
   Genes: Weevi_0070 or Weevi_1505 or Weevi_1645 or MetaCyc_GHXX_71_MONOMER or MetaCyc_GHXX_1564_MONOMER

18. L-Valine:NAD+ oxidoreductase(deaminating), EC 1.4.1.23, 1.4.1.9
   H(+) + NADH(2-) + NH4(+) + 3-methyl-2-oxobutanoate <=> L-valine zwitterion + H2O + NAD(+)  (intracellular)
   Genes: Weevi_0070 or Weevi_1505 or Weevi_1645